Cardiolipin Biosynthesis CL(10:0/13:0/a-13:0/25:0) (SMP0177181, PW178873)

Organism: Homo sapiens
Category: Metabolic

Summary
Cardiolipin (CL) is an important component of the inner mitochondrial membrane where it constitutes about 20% of the total lipid composition. It is essential for the optimal function of numerous enzymes that are involved in mitochondrial energy metabolism (Wikipedia). Cardiolipin biosynthesis occurs mainly in the mitochondria, but there also exists an alternative synthesis route for CDP-diacylglycerol that takes place in the endoplasmic reticulum. This second route may supplement this pathway. All membrane-localized enzymes are coloured dark green in the image. First, dihydroxyacetone phosphate (or glycerone phosphate) from glycolysis is used by the cytosolic enzyme glycerol-3-phosphate dehydrogenase [NAD(+)] to synthesize sn-glycerol 3-phosphate. Second, the mitochondrial outer membrane enzyme glycerol-3-phosphate acyltransferase esterifies an acyl-group to the sn-1 position of sn-glycerol 3-phosphate to form 1-acyl-sn-glycerol 3-phosphate (lysophosphatidic acid or LPA). Third, the enzyme 1-acyl-sn-glycerol-3-phosphate acyltransferase converts LPA into phosphatidic acid (PA or 1,2-diacyl-sn-glycerol 3-phosphate) by esterifying an acyl-group to the sn-2 position of the glycerol backbone. PA is then transferred to the inner mitochondrial membrane to continue cardiolipin synthesis. Fourth, magnesium-dependent phosphatidate cytidylyltransferase catalyzes the conversion of PA into CDP-diacylglycerol. Fifth, CDP-diacylglycerol--glycerol-3-phosphate 3-phosphatidyltransferase synthesizes phosphatidylglycerophosphate (PGP). Sixth, phosphatidylglycerophosphatase and protein-tyrosine phosphatase dephosphorylates PGP to form phosphatidylglycerol (PG). Last, cardiolipin synthase catalyzes the synthesis of cardiolipin by transferring a phosphatidyl group from a second CDP-diacylglycerol to PG. It requires a divalent metal cation cofactor.

Reactions among these elements
1. Dihydroxyacetone phosphate + NADH => Glycerol 3-phosphate + NAD; enzyme: Glycerol-3-phosphate dehydrogenase [NAD(+)], cytoplasmic (GPD1)
2. Decanoyl-CoA + Glycerol 3-phosphate => Coenzyme A + LysoPA(10:0/0:0); enzyme: Glycerol-3-phosphate acyltransferase (GPAM), glycerol-3-phosphate acyltransferase
3. LysoPA(10:0/0:0) + Tridecanoyl-CoA => Coenzyme A + PA(10:0/13:0); enzyme: 1-Acyl-sn-glycerol-3-phosphate acyltransferase epsilon

Proteins
Glycerol-3-phosphate dehydrogenase [NAD(+)], cytoplasmic (GPD1, P21695); 1-Acyl-sn-glycerol-3-phosphate acyltransferase epsilon (AGPAT5, Q9NUQ2); Phosphatidate cytidylyltransferase 2 (CDS2, O95674); CDP-diacylglycerol--glycerol-3-phosphate 3-phosphatidyltransferase, mitochondrial (PGS1, Q32NB8); Phosphatidylglycerophosphatase and protein-tyrosine phosphatase 1 (PTPMT1, Q8WUK0); Cardiolipin synthase (CRLS1, Q9UJA2); Glycerol-3-phosphate acyltransferase

Genes in the diagram
GPAM

Metabolites
Coenzyme A; Cytidine monophosphate; Cytidine triphosphate; Decanoyl-CoA; Dihydroxyacetone phosphate; Glycerol 3-phosphate; Hydrogen Ion; LysoPA(10:0/0:0); NAD; NADH; PA(10:0/13:0); PG(16:0/16:0); Phosphate; Pyrophosphate; Tridecanoyl-CoA; Water

References
PMID 16678169, PMID 21173190, PMID 22409430, PMID 18238778, PMID 16460752, PMID 24549054, PMID 7772607, PMID 14702039, PMID 17974005